Monobactam biosynthesis - Rhizobium sp. Y9
KEGG pathway rhiy00261
Organism: Rhizobium sp. Y9 (Prokaryotes > Bacteria > Alphaproteobacteria > Rhizobium)
Derived from the reference map by orthology, which does not show that the pathway is active here.
Only part of this genome's gene assignments is listed here.
Class: Metabolism > Biosynthesis of other secondary metabolites

## Reactions
L-Aspartate => 4-Phospho-L-aspartate. ATP + L-Aspartate <=> ADP + 4-Phospho-L-aspartate (R00480, EC 2.7.2.4). Catalysed by aspartate kinase: BLX90_19535.
Sulfate => Adenylyl sulfate. ATP + Sulfate <=> Diphosphate + Adenylyl sulfate (R00529, EC 2.7.7.4). Catalysed by sulfate adenylyltransferase subunit 1: BLX90_02365; sulfate adenylyltransferase subunit 2: BLX90_02370.
Pyruvate + L-Aspartate 4-semialdehyde => (2S,4S)-4-Hydroxy-2,3,4,5-tetrahydrodipicolinate. L-Aspartate 4-semialdehyde + Pyruvate <=> (2S,4S)-4-Hydroxy-2,3,4,5-tetrahydrodipicolinate + H2O (R10147, EC 4.3.3.7). Catalysed by 4-hydroxy-tetrahydrodipicolinate synthase: BLX90_02780, BLX90_03400, BLX90_09985, BLX90_18345, BLX90_19895, BLX90_21950, BLX90_23080.
(2S,4S)-4-Hydroxy-2,3,4,5-tetrahydrodipicolinate => 2,3,4,5-Tetrahydrodipicolinate. 2,3,4,5-Tetrahydrodipicolinate + NAD+ + H2O <=> (2S,4S)-4-Hydroxy-2,3,4,5-tetrahydrodipicolinate + NADH + H+ (R04198, EC 1.17.1.8). Catalysed by 4-hydroxy-tetrahydrodipicolinate reductase: BLX90_12500.
(2S,4S)-4-Hydroxy-2,3,4,5-tetrahydrodipicolinate => 2,3,4,5-Tetrahydrodipicolinate. 2,3,4,5-Tetrahydrodipicolinate + NADP+ + H2O <=> (2S,4S)-4-Hydroxy-2,3,4,5-tetrahydrodipicolinate + NADPH + H+ (R04199, EC 1.17.1.8). Catalysed by 4-hydroxy-tetrahydrodipicolinate reductase: BLX90_12500.

## Other genes on the map
BLX90_09930: aspartate-semialdehyde dehydrogenase [K00133; EC 1.2.1.11]
